One subsystem of Path2Models BMID000000140766, a genome-scale metabolic model of Desulfovibrio desulfuricans (strain G20): 4 reactions and 2 genes.
The model assigns no subsystems; reactions are grouped by the KEGG pathway of their KEGG reaction, so a group may be only a fragment of its pathway. Arrows are two-way because the pipeline did not curate directions.

1. R08835
   H(+) + Miraxanthin-V + H2O ⇌ dopamine + Betalamic acid  (intracellular)
   KEGG R08835

2. R08827
   H(+) + H2O + Dopaxanthin ⇌ Betalamic acid + L-dopa zwitterion  (intracellular)
   KEGG R08827

3. R08825
   H(+) + H2O + Portulacaxanthin II ⇌ Betalamic acid + L-tyrosine zwitterion  (intracellular)
   KEGG R08825

4. 3,4-Dihydroxy-L-phenylalanine carboxy-lyase, EC 4.1.1.25, 4.1.1.28
   H(+) + L-dopa zwitterion ⇌ CO(2) + dopamine  (intracellular)
   Genes: Dde_1124 or MetaCyc_GH1L_976_MONOMER
   KEGG R02080

Subsystem: Betalain biosynthesis